Inositol phosphate metabolism - Curtobacterium sp. SGAir0471
KEGG pathway cug00562
Organism: Curtobacterium sp. SGAir0471 (Prokaryotes > Bacteria > Actinomycetota > Curtobacterium)
Genes are placed on KEGG's reference pathway by orthology. The organism may not use every step.
Class: Metabolism > Carbohydrate metabolism

Reactions:
* 1D-myo-Inositol 3-phosphate => myo-Inositol. 1D-myo-Inositol 3-phosphate + H2O <=> myo-Inositol + Orthophosphate (R01187, EC 3.1.3.25). Catalysed by myo-inositol-1(or 4)-monophosphatase: C1N91_04390, C1N91_07445, C1N91_11220.
* 1-Phosphatidyl-D-myo-inositol => Inositol 1-phosphate. 1-Phosphatidyl-D-myo-inositol + H2O <=> Inositol 1-phosphate + 1,2-Diacyl-sn-glycerol (R03332, EC 3.1.4.3). Catalysed by phospholipase C: C1N91_16315.
* Inositol 1-phosphate => myo-Inositol. Inositol 1-phosphate + H2O <=> myo-Inositol + Orthophosphate (R01185, EC 3.1.3.25). Catalysed by myo-inositol-1(or 4)-monophosphatase: C1N91_04390, C1N91_07445, C1N91_11220.
* myo-Inositol <=> 2,4,6/3,5-Pentahydroxycyclohexanone. myo-Inositol + NAD+ <=> 2,4,6/3,5-Pentahydroxycyclohexanone + NADH + H+ (R01183, EC 1.1.1.18). Catalysed by myo-inositol 2-dehydrogenase / D-chiro-inositol 1-dehydrogenase: C1N91_03830.
* 2,4,6/3,5-Pentahydroxycyclohexanone <=> 3D-3,5/4-Trihydroxycyclohexane-1,2-dione. 2,4,6/3,5-Pentahydroxycyclohexanone <=> 3D-3,5/4-Trihydroxycyclohexane-1,2-dione + H2O (R02782, EC 4.2.1.44). Catalysed by inosose dehydratase: C1N91_03825.
* 3D-3,5/4-Trihydroxycyclohexane-1,2-dione => 5-Deoxy-D-glucuronate. 3D-3,5/4-Trihydroxycyclohexane-1,2-dione + H2O <=> 5-Deoxy-D-glucuronate (R08603, EC 3.7.1.22). Catalysed by 3D-(3,5/4)-trihydroxycyclohexane-1,2-dione acylhydrolase (decyclizing): iolD (C1N91_03820).
* 5-Deoxy-D-glucuronate <=> 2-Deoxy-5-keto-D-gluconic acid (R08503, EC 5.3.1.30). Catalysed by 5-deoxy-glucuronate isomerase: iolB (C1N91_03815).
* 2-Deoxy-5-keto-D-gluconic acid => 2-Deoxy-5-keto-D-gluconic acid 6-phosphate. 2-Deoxy-5-keto-D-gluconic acid + ATP <=> 2-Deoxy-5-keto-D-gluconic acid 6-phosphate + ADP (R05661, EC 2.7.1.92). Catalysed by 5-dehydro-2-deoxygluconokinase: iolC (C1N91_03800).
* 3-Oxopropanoate => Acetyl-CoA. 3-Oxopropanoate + CoA + NAD+ <=> Acetyl-CoA + CO2 + NADH + H+ (R00705, EC 1.2.1.18, 1.2.1.27). Catalysed by malonate-semialdehyde dehydrogenase (acetylating) / methylmalonate-semialdehyde dehydrogenase: mmsA (C1N91_03810).
* 3-Oxopropanoate => Acetyl-CoA. 3-Oxopropanoate + CoA + NADP+ <=> Acetyl-CoA + CO2 + NADPH + H+ (R00706, EC 1.2.1.18). Catalysed by malonate-semialdehyde dehydrogenase (acetylating) / methylmalonate-semialdehyde dehydrogenase: mmsA.
* Glycerone phosphate => D-Glyceraldehyde 3-phosphate. D-Glyceraldehyde 3-phosphate <=> Glycerone phosphate (R01015, EC 5.3.1.1). Catalysed by triosephosphate isomerase (TIM): C1N91_08650.
* myo-Inositol 4-phosphate => myo-Inositol. myo-Inositol 4-phosphate + H2O <=> myo-Inositol + Orthophosphate (R01186, EC 3.1.3.25). Catalysed by myo-inositol-1(or 4)-monophosphatase: C1N91_04390, C1N91_07445, C1N91_11220.
* 1D-chiro-Inositol <=> 1-Keto-D-chiro-inositol. 1D-chiro-Inositol + NAD+ <=> 1-Keto-D-chiro-inositol + NADH + H+ (R09951, EC 1.1.1.369). Catalysed by myo-inositol 2-dehydrogenase / D-chiro-inositol 1-dehydrogenase: C1N91_03830.
